2015_07_15_model (marichards/methanococcus): Methionine Biosynthesis
Organism: an organism or community that the file does not name
10 reactions and 7 genes.

reaction | equation | compartment | EC | gene rule | PMID
O-Acetyl-L-homoserine acetate-lyase (adding methanethiol) | O-Acetyl-L-homoserine + H2S2O3 + Reduced thioredoxin -> Oxidized thioredoxin + Homocysteine + Sulfite + Acetate | cytosol | 2.5.1.49 | mmp0012 | -
5-Methyltetrahydropteroyltri-L-glutamate:L-homocysteine | Homocysteine + 5-Methyltetrahydropteroyltri-L-glutamate <-> L-Methionine + Tetrahydropteroyltri-L-glutamate | cytosol | 2.1.1.14 | mmp0401 | -
ATP:L-methione S-adenosyltransferase | L-Methionine + H2O + ATP -> Phosphate + PPi + S-Adenosyl-L-methionine | cytosol | 2.5.1.6 | mmp1640 | -
Homocysteine Synthesis | L-Aspartate4-semialdehyde + H2S + H2 <-> Homocysteine + H2O | cytosol | - | mmp1358 and mmp1359 | -
Methionine Synthase | Homocysteine + 5-Methyl-H4MPT -> L-Methionine + H4MPT | cytosol | - | - | -
L-Homoserine:NADP+ oxidoreductase | H + NADPH + L-Aspartate4-semialdehyde -> NADP + L-Homoserine | cytosol | 1.1.1.3 | mmp1702 | -
ATP:L-homoserine O-phosphotransferase | L-Homoserine + ATP <-> ADP + O-Phospho-L-homoserine | cytosol | 2.7.1.39 | mmp0295 | -
O-Acetyl-L-homoserine acetate-lyase (adding methanethiol) | O-Acetyl-L-homoserine + H2S -> H + Homocysteine + Acetate | cytosol | 2.5.1.49, 4.2.99.8, 4.2.99.10 | mmp0012 | -
L-Homoserine:NAD+ oxidoreductase | H + NADH + L-Aspartate4-semialdehyde -> NAD + L-Homoserine | cytosol | 1.1.1.3 | mmp1702 | -
O-Succinyl-L-homoserine succinate-lyase (adding cysteine) | H2S + O-Succinyl-L-homoserine -> H + Homocysteine + Succinate | cytosol | 2.5.1.48, 4.2.99.9, 2.5.1.- | mmp0012 | -

Genes: mmp0012, mmp0401, mmp1702, mmp0295, mmp1640, mmp1358, mmp1359